Peroxisomal trasnport in an organism or community that the file does not name
Subsystem of iCY1106_github_orig (zoey-rw/soil_microbe_GEMs), a genome-scale metabolic model of an organism or community that the file does not name. It holds 8 reactions and 2 genes.

- H+ [peroxisome] + (s)-malate [peroxisome] ⇌ H+ [cytoplasm] + (s)-malate [cytoplasm]. (s)-Malate peroxisomal transport, no gene assigned.
- succinate [peroxisome] ⇌ succinate [cytoplasm]. succinate peroxisomal transport, no gene assigned.
- l-glutamate [peroxisome] → l-glutamate [cytoplasm]. L-Aspartate peroxisomal transport, no gene assigned.
- l-aspartate [cytoplasm] → l-aspartate [peroxisome]. L-Aspartate transporter, no gene assigned.
- 2-oxoglutarate [cytoplasm] → 2-oxoglutarate [peroxisome]. 2-oxoglutarate peroxisomal transport, no gene assigned.
- CoA [cytoplasm] ⇌ CoA [peroxisome]. coenzyme a peroxisomal transport, no gene assigned.
- urate;uric acid [cytoplasm] ⇌ urate;uric acid [peroxisome]. urate peroxisomal transport, encoded by (MA-101-188) or (MA-297-449).
- xanthine [cytoplasm] ⇌ xanthine [peroxisome]. xanthine peroxisomal transport, no gene assigned.

Genes: MA-101-188, MA-297-449